1383068.3 (emmamglass/PATHGENN): Streptomycin biosynthesis
Organism: Campylobacter jejuni subsp. jejuni 00-2544
4 reactions and 4 genes.
The model file names no subsystems; reactions are grouped by the subsystem or pathway that their identifiers have in BiGG, VMH, KEGG or MetaCyc, so a group may be only a fragment of its pathway.
Identifiers like cspf:CSF_1180 are KEGG genes, often of other species, which seem to stand in for this genome's matching genes.

reaction | equation | compartment | EC | gene rule | PMID
rxn28001_c: Myo-Inositol-1(Or 4)-Monophosphatase | Inositol 3-phosphate + H2O => Phosphate + L-Inositol | cytosol | 3.1.3.25 | cje:Cj0128c | -
rxn00879_c: myo-Inositol:NAD+ 2-oxidoreductase | NAD + L-Inositol <=> 2-Inosose + NADH + H+ | cytosol | 1.1.1.18 | cspf:CSF_1180 | -
rxn33182_c: Dtdp-Glucose 4,6-Dehydratase | dTDPglucose => H2O + dTDP-4-oxo-6-deoxy-D-glucose | cytosol | 4.2.1.46 | tcx:Tcr_1462 | -
rxn02000_c: dTDP-4-dehydro-6-deoxy-D-glucose 3,5-epimerase | dTDP-4-oxo-6-deoxy-D-glucose <=> dTDP-4-oxo-L-rhamnose | cytosol | 5.1.3.13 | cje:Cj1430c | -